Path2Models BMID000000142287: Aminobenzoate degradation
Organism: Xanthomonas citri subsp. citri Aw12879
17 reactions and 18 genes.
The model assigns no subsystems; reactions are grouped by the KEGG pathway of their KEGG reaction, so a group may be only a fragment of its pathway. Arrows are two-way because the pipeline did not curate directions.

reaction | equation | compartment | EC | gene rule | PMID
(S)-3-Hydroxybutanoyl-CoA hydro-lyase | H2O + crotonoyl-CoA(4-) ⇌ (S)-3-hydroxybutanoyl-CoA(4-) | intracellular | 4.2.1.-, 4.2.1.116, 4.2.1.17, 4.2.1.55 | XCAW_03030 or XCAW_02741 | -
Protocatechuate:oxygen 4,5-oxidoreductase (decyclizing) | H(+) + 4-Carboxy-2-hydroxymuconate semialdehyde ⇌ 3,4-dihydroxybenzoate + dioxygen | intracellular | 1.13.11.8 | XCAW_03701 or XCAW_03702 | -
vanillate:oxygen oxidoreductase (demethylating) | H2O + 3,4-dihydroxybenzoate + formaldehyde + NAD(+) ⇌ H(+) + NADH(2-) + dioxygen + vanillate | intracellular | 1.14.13.82 | XCAW_00712 or XCAW_00713 or XCAW_00769 or XCAW_00770 | -
Benzaldehyde:NAD+ oxidoreductase | H2O + benzaldehyde + NAD(+) ⇌ 2 H(+) + NADH(2-) + benzoate | intracellular | 1.17.1.4, 1.2.1.21, 1.2.1.24, 1.2.1.28, 1.2.1.29, 1.2.1.3, 1.2.1.36, 1.2.1.39, 1.2.1.5, 1.2.1.64, 1.5.1.12 | XCAW_00760 | -
Benzoyl phosphate phosphohydrolase | H2O + Benzoyl phosphate ⇌ 2 H(+) + benzoate + phosphate | intracellular | 3.6.1.7 | XCAW_03643 | -
Acylamide aminohydrolase | H2O + benzamide ⇌ NH4(+) + benzoate | intracellular | 3.5.1.13, 3.5.1.4, 3.5.5.1 | XCAW_03580 | -
benzaldehyde:NADP+ oxidoreductase | H2O + benzaldehyde + NADP(+) ⇌ 2 H(+) + benzoate + NADPH | intracellular | 1.2.1.28, 1.2.1.5, 1.2.1.7 | XCAW_00760 | -
Anthranilate,NADH:oxygen oxidoreductase (1,2-hydroxylating, deaminating, decarboxylating) | 3 H(+) + NADH(2-) + anthranilate + dioxygen ⇌ CO(2) + NH4(+) + catechol + NAD(+) | intracellular | 1.14.12.1 | XCAW_03218 | -
Anthranilate,NADPH:oxygen oxidoreductase (1,2-hydroxylating, deaminating, decarboxylating) | 3 H(+) + anthranilate + dioxygen + NADPH ⇌ CO(2) + NH4(+) + catechol + NADP(+) | intracellular | 1.14.12.1 | XCAW_03218 | -
4-Hydroxybenzaldehyde:NADP+ oxidoreductase | H2O + NADP(+) + 4-hydroxybenzaldehyde ⇌ 2 H(+) + 4-hydroxybenzoate + NADPH | intracellular | 1.2.1.-, 1.2.1.64, 1.2.1.7 | XCAW_00760 | -
4-hydroxybenzaldehyde:NAD+ oxidoreductase | H2O + 4-hydroxybenzaldehyde + NAD(+) ⇌ 2 H(+) + NADH(2-) + 4-hydroxybenzoate | intracellular | 1.17.1.4, 1.2.1.28, 1.2.1.64, 1.2.1.67 | XCAW_00760 | -
3-O-Methylgallate:oxygen 4,5-oxidoreductase (decyclizing) | H(+) + 2-oxo-2H-pyran-4,6-dicarboxylate + methanol ⇌ 3-O-methylgallate + dioxygen | intracellular | 1.13.11.-, 1.13.11.8 | XCAW_03701 or XCAW_03702 | -
3-O-methylgallate:oxygen 3,4-oxidoreductase (decyclizing) | H(+) + 4-carboxy-2-hydroxy-6-methoxy-6-oxohexa-2,4-dienoate ⇌ 3-O-methylgallate + dioxygen | intracellular | 1.13.11.-, 1.13.11.8 | XCAW_03701 or XCAW_03702 | -
Gallate:oxygen 4,5-oxidoreductase (decyclizing) | 2 H(+) + (1E)-4-oxobut-1-ene-1,2,4-tricarboxylate ⇌ dioxygen + gallate | intracellular | 1.13.11.57, 1.13.11.8 | XCAW_03701 or XCAW_03702 | -
R07668 | H(+) + cob(I)alamin + vanillate ⇌ 3,4-dihydroxybenzoate + Methylcobalamin | intracellular | 2.1.1.- | XCAW_00712 or XCAW_00713 or XCAW_00769 or XCAW_00770 | -
RXN-2.c | 3,4-dihydroxybenzoate + 5-methyltetrahydrofolate(2-) ⇌ (6S)-5,6,7,8-tetrahydrofolate + vanillate | intracellular | 2.1.1.- | XCAW_00712 or XCAW_00713 or XCAW_00769 or XCAW_00770 | -
4-Nitrophenyl phosphate phosphohydrolase | H2O + 4-nitrophenyl phosphate ⇌ H(+) + 4-nitrophenolate + phosphate | intracellular | 3.1.3.1, 3.1.3.2, 3.1.3.41 | XCAW_00130 or XCAW_00131 or XCAW_01414 or XCAW_00167 or XCAW_03768 or XCAW_04741 | -